# Phosphatidylcholine biosynthesis PC(15:0/20:1(11Z)) (PW002928)

Organism: Saccharomyces cerevisiae S288C
Source: YMDB

## Proteins
Phosphatidylethanolamine N-methyltransferase (PEM1, YGR157W, P05374); Methylene-fatty-acyl-phospholipid synthase (OPI3, YJR073C, P05375)

## Metabolites
S-Adenosylhomocysteine; S-Adenosylmethionine; S-Adenosyl-L-methionine; hydron; PA(16:0/16:1(9Z)); PC(15:0/20:1(11Z)); PE-NMe2(15:0/20:1(11Z)); PE-NMe(15:0/20:1(11Z)); PE(15:0/20:1(11Z))

## Reactions of these enzymes among the pathway's metabolites
1. PE(15:0/20:1(11Z)) + S-Adenosylmethionine => PE-NMe(15:0/20:1(11Z)) + Hydrogen Ion + S-Adenosylhomocysteine; enzyme: Phosphatidylethanolamine N-methyltransferase (PEM1)
2. PE-NMe(15:0/20:1(11Z)) + S-Adenosylmethionine => PE-NMe2(15:0/20:1(11Z)) + S-Adenosylhomocysteine + Hydrogen Ion; enzyme: Methylene-fatty-acyl-phospholipid synthase (OPI3)
3. PE-NMe2(15:0/20:1(11Z)) + S-Adenosylmethionine => S-Adenosylhomocysteine + Hydrogen Ion + PC(15:0/20:1(11Z)); enzyme: Methylene-fatty-acyl-phospholipid synthase (OPI3)
4. PE-NMe(15:0/20:1(11Z)) + S-Adenosyl-L-methionine => PE-NMe2(15:0/20:1(11Z)) + S-Adenosylhomocysteine + hydron; enzyme: Methylene-fatty-acyl-phospholipid synthase (OPI3)
5. PE(15:0/20:1(11Z)) + S-Adenosyl-L-methionine => PE-NMe(15:0/20:1(11Z)) + hydron + S-Adenosylhomocysteine; enzyme: Phosphatidylethanolamine N-methyltransferase (PEM1)